One subsystem of AGORA2 Vibrio campbellii HY01, a genome-scale metabolic model of Vibrio campbellii HY01, version 2.01: 13 reactions and 8 genes.

1. Amylomaltase (maltotriose), EC 2.4.1.25
   Maltose + maltotriose -> D-glucose + Maltotetraose  (cytosol)
   Genes: Vibrio_campbellii_HY01__.RAST.CDS.2671
   MetaNetX MNXR94163

2. beta-glucosidase (methyl-alpha-D-glucoside), EC 3.2.1.21
   Water + alpha-Methyl-D-glucoside <-> D-glucose + methanol  (cytosol)
   Genes: Vibrio_campbellii_HY01__.RAST.CDS.198 or Vibrio_campbellii_HY01__.RAST.CDS.3103
   MetaNetX MNXR94312

3. beta-glucosidase, EC 3.2.1.21
   Water + beta-Methylglucoside <-> D-glucose + methanol  (cytosol)
   Genes: Vibrio_campbellii_HY01__.RAST.CDS.3103 or Vibrio_campbellii_HY01__.RAST.CDS.198
   MetaNetX MNXR94313

4. Amylomaltase (maltotetraose), EC 2.4.1.25
   Maltose + Maltotetraose -> D-glucose + maltopentaose  (cytosol)
   Genes: Vibrio_campbellii_HY01__.RAST.CDS.2671
   MetaNetX MNXR94164

5. Amylomaltase (maltopentaose), EC 2.4.1.25
   Maltose + maltopentaose -> D-glucose + Maltohexaose  (cytosol)
   Genes: Vibrio_campbellii_HY01__.RAST.CDS.2671
   MetaNetX MNXR94165

6. Amylomaltase (maltohexaose), EC 2.4.1.25
   Maltose + Maltohexaose -> D-glucose + maltoheptaose  (cytosol)
   Genes: Vibrio_campbellii_HY01__.RAST.CDS.2671
   MetaNetX MNXR94166

7. 1,4-beta-D-Glucan glucohydrolase, EC 3.2.1.21
   cellobiose + Water -> 2 D-glucose  (cytosol)
   Genes: Vibrio_campbellii_HY01__.RAST.CDS.3103 or Vibrio_campbellii_HY01__.RAST.CDS.198
   MetaNetX MNXR6106

8. glycogen synthase (ADPGlc), EC 2.4.1.21
   ADP alpha-D-glucoside(2-) -> ADP + Glycogen + proton  (cytosol)
   Genes: Vibrio_campbellii_HY01__.RAST.CDS.1909
   MetaNetX MNXR80378

9. glycogen phosphorylase
   Glycogen + hydrogenphosphate -> D-Glucose 1-phosphate  (cytosol)
   Genes: Vibrio_campbellii_HY01__.RAST.CDS.2670
   MetaNetX MNXR93939

10. Alpha-Glucosidase, EC 3.2.1.20
   Water + Maltose -> 2 D-glucose  (cytosol)
   Genes: Vibrio_campbellii_HY01__.RAST.CDS.522
   KEGG R00028; MetaNetX MNXR101350

11. maltose-6-phosphate hydrolase, EC 3.2.1.122
   Water + Maltose 6-phosphate -> D-Glucose 6-phosphate + D-glucose  (cytosol)
   MetaNetX MNXR93691

12. trehalose-6-phosphate hydrolase, EC 3.2.1.93
   Water + alpha,alpha-Trehalose 6-phosphate -> D-Glucose 6-phosphate + D-glucose  (cytosol)
   Genes: Vibrio_campbellii_HY01__.RAST.CDS.902
   MetaNetX MNXR93690

13. UDPglucose Pyrophosphohydrolase, EC 3.6.1.45, 3.6.1.8, 3.6.1.9
   Water + UDPglucose -> D-Glucose 1-phosphate + 2 proton + UMP  (cytosol)
   Genes: Vibrio_campbellii_HY01__.RAST.CDS.1951
   KEGG R00287; MetaNetX MNXR105070

Subsystem: Starch and sucrose metabolism